De Novo Triacylglycerol Biosynthesis TG(a-21:0/12:0/12:0) (SMP0106660, PW107701)

Organism: Rattus norvegicus
Category: Metabolic

Steps
1. NADH + Dihydroxyacetone phosphate + Hydrogen Ion => NAD + Glycerol 3-phosphate; catalyst: Glycerol-3-phosphate dehydrogenase [NAD(+)], cytoplasmic (Gpd1l)
2. Anteisoheneicosanoyl-CoA + Glycerol 3-phosphate => Coenzyme A + LPA(a-21:0/0:0); catalyst: Glycerol-3-phosphate acyltransferase 2, mitochondrial (Gpat2)
3. Transport: LPA(a-21:0/0:0) [Mitochondrial Outer Membrane] => LPA(a-21:0/0:0) [Endoplasmic Reticulum Membrane]
4. Lauroyl-CoA + LPA(a-21:0/0:0) => Coenzyme A + PA(a-21:0/12:0); catalyst: 1-acylglycerol-3-phosphate O-acyltransferase 1
5. PA(a-21:0/12:0) + Water => DG(a-21:0/12:0/0:0) + Phosphate; catalyst: Lipin 2
6. DG(a-21:0/12:0/0:0) + Lauroyl-CoA => Coenzyme A + TG(a-21:0/12:0/12:0); catalyst: Diacylglycerol O-acyltransferase (Dgat1)

Linked pathways
Glycolysis via Dihydroxyacetone phosphate

Proteins
Glycerol-3-phosphate dehydrogenase [NAD(+)] (Gpd1l, D3ZAP9); Glycerol-3-phosphate acyltransferase 2, mitochondrial (Gpat2, D3ZI76); 1-acylglycerol-3-phosphate O-acyltransferase 1; Lipin 2; Diacylglycerol O-acyltransferase 1 (Dgat1, Q9ERM3)

Metabolites
Anteisoheneicosanoyl-CoA; Coenzyme A; DG(a-21:0/12:0/0:0); Dihydroxyacetone phosphate; Glycerol 3-phosphate; Hydrogen Ion; LPA(a-21:0/0:0); Lauroyl-CoA; NAD; NADH; PA(a-21:0/12:0); Phosphate; TG(a-21:0/12:0/12:0); Water

Description
A triglyceride (TG, triacylglycerol, TAG, or triacylglyceride) is an ester derived from glycerol and three fatty acids. Triglycerides are the main constituents of body fat in humans and other animals, as well as vegetable fat. They are also present in the blood to enable the bidirectional transference of adipose fat and blood glucose from the liver, and are a major component of human skin oils (Wikipedia). De novo biosynthesis of triglycerides is also known as the phosphatidic acid pathway, and it is mainly associated with the liver and adipose tissue. All membrane-localized enzymes are coloured dark green in the image. First, dihydroxyacetone phosphate (or glycerone phosphate) from glycolysis is used by the cytosolic enzyme glycerol-3-phosphate dehydrogenase [NAD(+)] to synthesize sn-glycerol 3-phosphate. Second, the mitochondrial outer membrane enzyme glycerol-3-phosphate acyltransferase esterifies an acyl-group to the sn-1 position of sn-glycerol 3-phosphate to form 1-acyl-sn-glycerol 3-phosphate (lysophosphatidic acid or LPA). The next three steps are localized to the endoplasmic reticulum membrane. The enzyme 1-acyl-sn-glycerol-3-phosphate acyltransferase converts LPA into phosphatidic acid (1,2-diacyl-sn-glycerol 3-phosphate) by esterifying an acyl-group to the sn-2 position of the glycerol backbone. Next, magnesium-dependent phosphatidate phosphatase catalyzes the conversion of phosphatidic acid into diacylglycerol. Last, the enzyme diacylglycerol O-acyltransferase synthesizes triacylglycerol from diacylglycerol and a fatty acyl-CoA.